D-Glutamine and D-glutamate metabolism in Lacticaseibacillus paracasei subsp. paracasei Lpp71
Subsystem of Lactobacillus paracasei subsp. paracasei Lpp71 (Tjmoutinho/Lactobacillus), a genome-scale metabolic model of Lacticaseibacillus paracasei subsp. paracasei Lpp71. It holds 3 reactions and 3 genes.
The model file names no subsystems; reactions are grouped by the subsystem or pathway that their identifiers have in BiGG, VMH, KEGG or MetaCyc, so a group may be only a fragment of its pathway.

1. glutamate racemase, EC 5.1.1.3
   L-Glutamate ⇌ D-Glutamate  (cytosol)
   Genes: 1256207_._3_._peg_._1680 or (1256207_._3_._peg_._31 or 1256207_._3_._peg_._32)

2. UDP-N-acetylmuramoyl-L-alanine:D-glutamate ligase(ADP-forming), EC 6.3.2.9
   ATP + D-Glutamate + UDP-N-acetylmuramoyl-L-alanine → ADP + Phosphate + H+ + UDP-N-acetylmuramoyl-L-alanyl-D-glutamate  (cytosol)

3. UDP-N-acetylmuramate:L-alanine ligase (ADP-forming), EC 6.3.2.8
   ATP + L-Alanine + UDP-MurNAc → ADP + Phosphate + H+ + UDP-N-acetylmuramoyl-L-alanine  (cytosol)

Genes: 1256207_._3_._peg_._1680, 1256207_._3_._peg_._31, 1256207_._3_._peg_._32